One subsystem of Model Exported from COBRA Toolbox (emilpaulitz/PCM), a genome-scale metabolic model of an organism or community that the file does not name: 6 reactions and 3 genes.

- D-Glucose 6-phosphate + 0.447002 prot_standard → 1D-myo-Inositol 3-phosphate in the chloroplast. 1D-myo-inositol-3-phosphate lyase (isomerizing) (EC 5.5.1.4), no gene assigned.
- H2O, water + 1D-myo-Inositol 3-phosphate + 0.0419206 prot_Q94F00 → Orthophosphate + 2 H+, proton + myo-Inositol in the chloroplast. 1D-myo-inositol 3-phosphate phosphohydrolase (EC 3.1.3.25), encoded by At1g31190. Imported from aragem model, gpr from Uniprot
- Adenosine 5-triphosphate + H+, proton + myo-Inositol + 0.447002 prot_standard → Adenosine 5-diphosphate + 1D-myo-Inositol 3-phosphate in the chloroplast. ATP:1D-myo-inositol 3-phosphotransferase; (EC 2.7.1.64), no gene assigned. Evidence and GPR from Uniprot or BRENDA
- H2O, water + 1D-myo-Inositol 3-phosphate + 0.03963 prot_Q6NPM8 → Orthophosphate + 2 H+, proton + myo-Inositol in the chloroplast. 1D-myo-inositol 3-phosphate phosphohydrolase (EC 3.1.3.25), encoded by At4g39120. Imported from aragem model, gpr from Uniprot
- Glyceraldehyde 3-phosphate + 0.00227585 prot_G00517 → glycerone phosphate in the chloroplast. D-glyceraldehyde-3-phosphate aldose-ketose-isomerase (EC 5.3.1.1), encoded by ATSah_0_2G22400.
- glycerone phosphate + 0.00710571 prot_G00517 → Glyceraldehyde 3-phosphate in the chloroplast. D-glyceraldehyde-3-phosphate aldose-ketose-isomerase (reversible) (EC 5.3.1.1), encoded by ATSah_0_2G22400.

Genes: ATSah_0_2G22400, At1g31190, At4g39120

Subsystem: Inositol phosphate metabolism